One subsystem of wProt1 (hongzhonglu/digital_cell_course), a genome-scale metabolic model of Saccharomyces cerevisiae S288C: 778 reactions and 41 genes (part 6 of 8).
The model file names no subsystems; reactions are grouped by the subsystem or pathway that their identifiers have in BiGG, VMH, KEGG or MetaCyc, so a group may be only a fragment of its pathway.

- 1-acylglycerophosphocholine (18:1) [mitochondrial membrane] + cardiolipin (1-18:1, 2-18:1, 3-18:0, 4-16:1) [mitochondrial membrane] + 8.23045e-06 prot_Q06510 [cytoplasm] => monolysocardiolipin (2-18:1, 3-18:0, 4-16:1) [mitochondrial membrane] + phosphatidylcholine (1-18:1, 2-18:1) [mitochondrial membrane]. MLCL (2-18:1, 3-18:0, 4-16:1):PC (1-18:1, 2-18:1) acyltransferase, mitochondrial membrane (reversible) (No1), encoded by TAZ1.
- monolysocardiolipin (2-18:1, 3-18:0, 4-16:1) [mitochondrial membrane] + phosphatidylcholine (1-16:0, 2-18:1) [mitochondrial membrane] + 8.23045e-06 prot_Q06510 [cytoplasm] => 1-acylglycerophosphocholine (16:0) [mitochondrial membrane] + cardiolipin (1-18:1, 2-18:1, 3-18:0, 4-16:1) [mitochondrial membrane]. MLCL (2-18:1, 3-18:0, 4-16:1):PC (1-16:0, 2-18:1) acyltransferase, mitochondrial membrane (No1), encoded by TAZ1.
- 1-acylglycerophosphocholine (16:0) [mitochondrial membrane] + cardiolipin (1-18:1, 2-18:1, 3-18:0, 4-16:1) [mitochondrial membrane] + 8.23045e-06 prot_Q06510 [cytoplasm] => monolysocardiolipin (2-18:1, 3-18:0, 4-16:1) [mitochondrial membrane] + phosphatidylcholine (1-16:0, 2-18:1) [mitochondrial membrane]. MLCL (2-18:1, 3-18:0, 4-16:1):PC (1-16:0, 2-18:1) acyltransferase, mitochondrial membrane (reversible) (No1), encoded by TAZ1.
- monolysocardiolipin (2-18:1, 3-18:0, 4-16:1) [mitochondrial membrane] + phosphatidylcholine (1-16:1, 2-18:1) [mitochondrial membrane] + 8.23045e-06 prot_Q06510 [cytoplasm] => 1-acylglycerophosphocholine (16:1) [mitochondrial membrane] + cardiolipin (1-18:1, 2-18:1, 3-18:0, 4-16:1) [mitochondrial membrane]. MLCL (2-18:1, 3-18:0, 4-16:1):PC (1-16:1, 2-18:1) acyltransferase, mitochondrial membrane (No1), encoded by TAZ1.
- 1-acylglycerophosphocholine (16:1) [mitochondrial membrane] + cardiolipin (1-18:1, 2-18:1, 3-18:0, 4-16:1) [mitochondrial membrane] + 8.23045e-06 prot_Q06510 [cytoplasm] => monolysocardiolipin (2-18:1, 3-18:0, 4-16:1) [mitochondrial membrane] + phosphatidylcholine (1-16:1, 2-18:1) [mitochondrial membrane]. MLCL (2-18:1, 3-18:0, 4-16:1):PC (1-16:1, 2-18:1) acyltransferase, mitochondrial membrane (reversible) (No1), encoded by TAZ1.
- monolysocardiolipin (2-18:1, 3-18:1, 4-16:1) [mitochondrial membrane] + phosphatidylcholine (1-16:1, 2-18:1) [mitochondrial membrane] + 8.23045e-06 prot_Q06510 [cytoplasm] => 1-acylglycerophosphocholine (16:1) [mitochondrial membrane] + cardiolipin (1-18:1, 2-18:1, 3-18:1, 4-16:1) [mitochondrial membrane]. MLCL (2-18:1, 3-18:1, 4-16:1):PC (1-16:1, 2-18:1) acyltransferase, mitochondrial membrane (No1), encoded by TAZ1.
- 1-acylglycerophosphocholine (16:1) [mitochondrial membrane] + cardiolipin (1-18:1, 2-18:1, 3-18:1, 4-16:1) [mitochondrial membrane] + 8.23045e-06 prot_Q06510 [cytoplasm] => monolysocardiolipin (2-18:1, 3-18:1, 4-16:1) [mitochondrial membrane] + phosphatidylcholine (1-16:1, 2-18:1) [mitochondrial membrane]. MLCL (2-18:1, 3-18:1, 4-16:1):PC (1-16:1, 2-18:1) acyltransferase, mitochondrial membrane (reversible) (No1), encoded by TAZ1.
- monolysocardiolipin (2-18:1, 3-18:1, 4-16:1) [mitochondrial membrane] + phosphatidylcholine (1-16:0, 2-18:1) [mitochondrial membrane] + 8.23045e-06 prot_Q06510 [cytoplasm] => 1-acylglycerophosphocholine (16:0) [mitochondrial membrane] + cardiolipin (1-18:1, 2-18:1, 3-18:1, 4-16:1) [mitochondrial membrane]. MLCL (2-18:1, 3-18:1, 4-16:1):PC (1-16:0, 2-18:1) acyltransferase, mitochondrial membrane (No1), encoded by TAZ1.
- 1-acylglycerophosphocholine (16:0) [mitochondrial membrane] + cardiolipin (1-18:1, 2-18:1, 3-18:1, 4-16:1) [mitochondrial membrane] + 8.23045e-06 prot_Q06510 [cytoplasm] => monolysocardiolipin (2-18:1, 3-18:1, 4-16:1) [mitochondrial membrane] + phosphatidylcholine (1-16:0, 2-18:1) [mitochondrial membrane]. MLCL (2-18:1, 3-18:1, 4-16:1):PC (1-16:0, 2-18:1) acyltransferase, mitochondrial membrane (reversible) (No1), encoded by TAZ1.
- monolysocardiolipin (2-18:1, 3-16:0, 4-18:1) [mitochondrial membrane] + phosphatidylcholine (1-16:0, 2-18:1) [mitochondrial membrane] + 8.23045e-06 prot_Q06510 [cytoplasm] => 1-acylglycerophosphocholine (16:0) [mitochondrial membrane] + cardiolipin (1-18:1, 2-18:1, 3-16:0, 4-18:1) [mitochondrial membrane]. MLCL (2-18:1, 3-16:0, 4-18:1):PC (1-16:0, 2-18:1) acyltransferase, mitochondrial membrane (No1), encoded by TAZ1.
- cardiolipin (1-16:1, 2-18:1, 3-16:0, 4-18:1) [mitochondrial membrane] + 1-acylglycerophosphocholine (16:0) [mitochondrial membrane] + 8.23045e-06 prot_Q06510 [cytoplasm] => monolysocardiolipin (2-18:1, 3-16:0, 4-18:1) [mitochondrial membrane] + phosphatidylcholine (1-16:0, 2-16:1) [mitochondrial membrane]. MLCL (2-18:1, 3-16:0, 4-18:1):PC (1-16:0, 2-16:1) acyltransferase, mitochondrial membrane (reversible) (No1), encoded by TAZ1.
- monolysocardiolipin (2-18:1, 3-16:0, 4-18:1) [mitochondrial membrane] + phosphatidylcholine (1-16:0, 2-16:1) [mitochondrial membrane] + 8.23045e-06 prot_Q06510 [cytoplasm] => cardiolipin (1-16:1, 2-18:1, 3-16:0, 4-18:1) [mitochondrial membrane] + 1-acylglycerophosphocholine (16:0) [mitochondrial membrane]. MLCL (2-18:1, 3-16:0, 4-18:1):PC (1-16:0, 2-16:1) acyltransferase, mitochondrial membrane (No1), encoded by TAZ1.
- H2O [mitochondrial membrane] + cardiolipin (1-16:1, 2-18:1, 3-16:0, 4-18:1) [mitochondrial membrane] + 1.72533e-06 prot_P53264 [cytoplasm] => H+ [mitochondrial membrane] + palmitate [mitochondrial membrane] + monolysocardiolipin (1-16:1, 2-18:1, 4-18:1) [mitochondrial membrane]. CL (1-16:1, 2-18:1, 3-16:0, 4-18:1) phospholipase (3-position), mitochondrial membrane (No1), encoded by CLD1.
- monolysocardiolipin (1-16:1, 2-18:1, 4-18:1) [mitochondrial membrane] + phosphatidylcholine (1-16:0, 2-16:1) [mitochondrial membrane] + 8.23045e-06 prot_Q06510 [cytoplasm] => cardiolipin (1-16:1, 2-18:1, 3-16:1, 4-18:1) [mitochondrial membrane] + 1-acylglycerophosphocholine (16:0) [mitochondrial membrane]. MLCL (1-16:1, 2-18:1, 4-18:1):PC (1-16:0, 2-16:1) acyltransferase, mitochondrial membrane (No1), encoded by TAZ1.
- cardiolipin (1-16:1, 2-18:1, 3-16:1, 4-18:1) [mitochondrial membrane] + 1-acylglycerophosphocholine (16:0) [mitochondrial membrane] + 8.23045e-06 prot_Q06510 [cytoplasm] => monolysocardiolipin (2-18:1, 3-16:1, 4-18:1) [mitochondrial membrane] + phosphatidylcholine (1-16:0, 2-16:1) [mitochondrial membrane]. MLCL (2-18:1, 3-16:1, 4-18:1):PC (1-16:0, 2-16:1) acyltransferase, mitochondrial membrane (reversible) (No1), encoded by TAZ1.
- monolysocardiolipin (2-18:1, 3-16:1, 4-18:1) [mitochondrial membrane] + phosphatidylcholine (1-16:0, 2-16:1) [mitochondrial membrane] + 8.23045e-06 prot_Q06510 [cytoplasm] => cardiolipin (1-16:1, 2-18:1, 3-16:1, 4-18:1) [mitochondrial membrane] + 1-acylglycerophosphocholine (16:0) [mitochondrial membrane]. MLCL (2-18:1, 3-16:1, 4-18:1):PC (1-16:0, 2-16:1) acyltransferase, mitochondrial membrane (No1), encoded by TAZ1.
- cardiolipin (1-16:1, 2-18:1, 3-16:1, 4-18:1) [mitochondrial membrane] + 1-acylglycerophosphocholine (16:1) [mitochondrial membrane] + 8.23045e-06 prot_Q06510 [cytoplasm] => monolysocardiolipin (2-18:1, 3-16:1, 4-18:1) [mitochondrial membrane] + phosphatidylcholine (1-16:1, 2-16:1) [mitochondrial membrane]. MLCL (2-18:1, 3-16:1, 4-18:1):PC (1-16:1, 2-16:1) acyltransferase, mitochondrial membrane (reversible) (No1), encoded by TAZ1.
- monolysocardiolipin (2-18:1, 3-16:1, 4-18:1) [mitochondrial membrane] + phosphatidylcholine (1-16:1, 2-16:1) [mitochondrial membrane] + 8.23045e-06 prot_Q06510 [cytoplasm] => cardiolipin (1-16:1, 2-18:1, 3-16:1, 4-18:1) [mitochondrial membrane] + 1-acylglycerophosphocholine (16:1) [mitochondrial membrane]. MLCL (2-18:1, 3-16:1, 4-18:1):PC (1-16:1, 2-16:1) acyltransferase, mitochondrial membrane (No1), encoded by TAZ1.
- cardiolipin (1-16:1, 2-18:1, 3-16:1, 4-18:1) [mitochondrial membrane] + 1-acylglycerophosphocholine (18:0) [mitochondrial membrane] + 8.23045e-06 prot_Q06510 [cytoplasm] => monolysocardiolipin (2-18:1, 3-16:1, 4-18:1) [mitochondrial membrane] + phosphatidylcholine (1-18:0, 2-16:1) [mitochondrial membrane]. MLCL (2-18:1, 3-16:1, 4-18:1):PC (1-18:0, 2-16:1) acyltransferase, mitochondrial membrane (reversible) (No1), encoded by TAZ1.
- monolysocardiolipin (2-18:1, 3-16:1, 4-18:1) [mitochondrial membrane] + phosphatidylcholine (1-18:0, 2-16:1) [mitochondrial membrane] + 8.23045e-06 prot_Q06510 [cytoplasm] => cardiolipin (1-16:1, 2-18:1, 3-16:1, 4-18:1) [mitochondrial membrane] + 1-acylglycerophosphocholine (18:0) [mitochondrial membrane]. MLCL (2-18:1, 3-16:1, 4-18:1):PC (1-18:0, 2-16:1) acyltransferase, mitochondrial membrane (No1), encoded by TAZ1.
- cardiolipin (1-16:1, 2-18:1, 3-16:1, 4-18:1) [mitochondrial membrane] + 1-acylglycerophosphocholine (18:1) [mitochondrial membrane] + 8.23045e-06 prot_Q06510 [cytoplasm] => monolysocardiolipin (2-18:1, 3-16:1, 4-18:1) [mitochondrial membrane] + phosphatidylcholine (1-18:1, 2-16:1) [mitochondrial membrane]. MLCL (2-18:1, 3-16:1, 4-18:1):PC (1-18:1, 2-16:1) acyltransferase, mitochondrial membrane (reversible) (No1), encoded by TAZ1.
- monolysocardiolipin (2-18:1, 3-16:1, 4-18:1) [mitochondrial membrane] + phosphatidylcholine (1-18:1, 2-16:1) [mitochondrial membrane] + 8.23045e-06 prot_Q06510 [cytoplasm] => cardiolipin (1-16:1, 2-18:1, 3-16:1, 4-18:1) [mitochondrial membrane] + 1-acylglycerophosphocholine (18:1) [mitochondrial membrane]. MLCL (2-18:1, 3-16:1, 4-18:1):PC (1-18:1, 2-16:1) acyltransferase, mitochondrial membrane (No1), encoded by TAZ1.
- cardiolipin (1-16:1, 2-18:1, 3-16:1, 4-18:1) [mitochondrial membrane] + 1-acylglycerophosphocholine (16:0) [mitochondrial membrane] + 8.23045e-06 prot_Q06510 [cytoplasm] => monolysocardiolipin (1-16:1, 2-18:1, 4-18:1) [mitochondrial membrane] + phosphatidylcholine (1-16:0, 2-16:1) [mitochondrial membrane]. MLCL (1-16:1, 2-18:1, 4-18:1):PC (1-16:0, 2-16:1) acyltransferase, mitochondrial membrane (reversible) (No1), encoded by TAZ1.
- monolysocardiolipin (1-16:1, 2-18:1, 4-18:1) [mitochondrial membrane] + phosphatidylcholine (1-16:1, 2-16:1) [mitochondrial membrane] + 8.23045e-06 prot_Q06510 [cytoplasm] => cardiolipin (1-16:1, 2-18:1, 3-16:1, 4-18:1) [mitochondrial membrane] + 1-acylglycerophosphocholine (16:1) [mitochondrial membrane]. MLCL (1-16:1, 2-18:1, 4-18:1):PC (1-16:1, 2-16:1) acyltransferase, mitochondrial membrane (No1), encoded by TAZ1.
- cardiolipin (1-16:1, 2-18:1, 3-16:1, 4-18:1) [mitochondrial membrane] + 1-acylglycerophosphocholine (16:1) [mitochondrial membrane] + 8.23045e-06 prot_Q06510 [cytoplasm] => monolysocardiolipin (1-16:1, 2-18:1, 4-18:1) [mitochondrial membrane] + phosphatidylcholine (1-16:1, 2-16:1) [mitochondrial membrane]. MLCL (1-16:1, 2-18:1, 4-18:1):PC (1-16:1, 2-16:1) acyltransferase, mitochondrial membrane (reversible) (No1), encoded by TAZ1.
- monolysocardiolipin (1-16:1, 2-18:1, 4-18:1) [mitochondrial membrane] + phosphatidylcholine (1-18:0, 2-16:1) [mitochondrial membrane] + 8.23045e-06 prot_Q06510 [cytoplasm] => cardiolipin (1-16:1, 2-18:1, 3-16:1, 4-18:1) [mitochondrial membrane] + 1-acylglycerophosphocholine (18:0) [mitochondrial membrane]. MLCL (1-16:1, 2-18:1, 4-18:1):PC (1-18:0, 2-16:1) acyltransferase, mitochondrial membrane (No1), encoded by TAZ1.
- cardiolipin (1-16:1, 2-18:1, 3-16:1, 4-18:1) [mitochondrial membrane] + 1-acylglycerophosphocholine (18:0) [mitochondrial membrane] + 8.23045e-06 prot_Q06510 [cytoplasm] => monolysocardiolipin (1-16:1, 2-18:1, 4-18:1) [mitochondrial membrane] + phosphatidylcholine (1-18:0, 2-16:1) [mitochondrial membrane]. MLCL (1-16:1, 2-18:1, 4-18:1):PC (1-18:0, 2-16:1) acyltransferase, mitochondrial membrane (reversible) (No1), encoded by TAZ1.
- monolysocardiolipin (1-16:1, 2-18:1, 4-18:1) [mitochondrial membrane] + phosphatidylcholine (1-18:1, 2-16:1) [mitochondrial membrane] + 8.23045e-06 prot_Q06510 [cytoplasm] => cardiolipin (1-16:1, 2-18:1, 3-16:1, 4-18:1) [mitochondrial membrane] + 1-acylglycerophosphocholine (18:1) [mitochondrial membrane]. MLCL (1-16:1, 2-18:1, 4-18:1):PC (1-18:1, 2-16:1) acyltransferase, mitochondrial membrane (No1), encoded by TAZ1.
- cardiolipin (1-16:1, 2-18:1, 3-16:1, 4-18:1) [mitochondrial membrane] + 1-acylglycerophosphocholine (18:1) [mitochondrial membrane] + 8.23045e-06 prot_Q06510 [cytoplasm] => monolysocardiolipin (1-16:1, 2-18:1, 4-18:1) [mitochondrial membrane] + phosphatidylcholine (1-18:1, 2-16:1) [mitochondrial membrane]. MLCL (1-16:1, 2-18:1, 4-18:1):PC (1-18:1, 2-16:1) acyltransferase, mitochondrial membrane (reversible) (No1), encoded by TAZ1.
- monolysocardiolipin (1-16:1, 2-18:1, 4-18:1) [mitochondrial membrane] + phosphatidylcholine (1-16:0, 2-18:1) [mitochondrial membrane] + 8.23045e-06 prot_Q06510 [cytoplasm] => 1-acylglycerophosphocholine (16:0) [mitochondrial membrane] + cardiolipin (1-16:1, 2-18:1, 3-18:1, 4-18:1) [mitochondrial membrane]. MLCL (1-16:1, 2-18:1, 4-18:1):PC (1-16:0, 2-18:1) acyltransferase, mitochondrial membrane (No1), encoded by TAZ1.
- 1-acylglycerophosphocholine (16:0) [mitochondrial membrane] + cardiolipin (1-18:1, 2-18:1, 3-16:0, 4-18:1) [mitochondrial membrane] + 8.23045e-06 prot_Q06510 [cytoplasm] => monolysocardiolipin (2-18:1, 3-16:0, 4-18:1) [mitochondrial membrane] + phosphatidylcholine (1-16:0, 2-18:1) [mitochondrial membrane]. MLCL (2-18:1, 3-16:0, 4-18:1):PC (1-16:0, 2-18:1) acyltransferase, mitochondrial membrane (reversible) (No1), encoded by TAZ1.
- monolysocardiolipin (2-18:1, 3-16:0, 4-18:1) [mitochondrial membrane] + phosphatidylcholine (1-16:1, 2-16:1) [mitochondrial membrane] + 8.23045e-06 prot_Q06510 [cytoplasm] => cardiolipin (1-16:1, 2-18:1, 3-16:0, 4-18:1) [mitochondrial membrane] + 1-acylglycerophosphocholine (16:1) [mitochondrial membrane]. MLCL (2-18:1, 3-16:0, 4-18:1):PC (1-16:1, 2-16:1) acyltransferase, mitochondrial membrane (No1), encoded by TAZ1.
- cardiolipin (1-16:1, 2-18:1, 3-16:0, 4-18:1) [mitochondrial membrane] + 1-acylglycerophosphocholine (16:1) [mitochondrial membrane] + 8.23045e-06 prot_Q06510 [cytoplasm] => monolysocardiolipin (2-18:1, 3-16:0, 4-18:1) [mitochondrial membrane] + phosphatidylcholine (1-16:1, 2-16:1) [mitochondrial membrane]. MLCL (2-18:1, 3-16:0, 4-18:1):PC (1-16:1, 2-16:1) acyltransferase, mitochondrial membrane (reversible) (No1), encoded by TAZ1.
- monolysocardiolipin (2-18:1, 3-16:0, 4-18:1) [mitochondrial membrane] + phosphatidylcholine (1-18:0, 2-16:1) [mitochondrial membrane] + 8.23045e-06 prot_Q06510 [cytoplasm] => cardiolipin (1-16:1, 2-18:1, 3-16:0, 4-18:1) [mitochondrial membrane] + 1-acylglycerophosphocholine (18:0) [mitochondrial membrane]. MLCL (2-18:1, 3-16:0, 4-18:1):PC (1-18:0, 2-16:1) acyltransferase, mitochondrial membrane (No1), encoded by TAZ1.
- cardiolipin (1-16:1, 2-18:1, 3-16:0, 4-18:1) [mitochondrial membrane] + 1-acylglycerophosphocholine (18:0) [mitochondrial membrane] + 8.23045e-06 prot_Q06510 [cytoplasm] => monolysocardiolipin (2-18:1, 3-16:0, 4-18:1) [mitochondrial membrane] + phosphatidylcholine (1-18:0, 2-16:1) [mitochondrial membrane]. MLCL (2-18:1, 3-16:0, 4-18:1):PC (1-18:0, 2-16:1) acyltransferase, mitochondrial membrane (reversible) (No1), encoded by TAZ1.
- monolysocardiolipin (2-18:1, 3-16:0, 4-18:1) [mitochondrial membrane] + phosphatidylcholine (1-18:1, 2-16:1) [mitochondrial membrane] + 8.23045e-06 prot_Q06510 [cytoplasm] => cardiolipin (1-16:1, 2-18:1, 3-16:0, 4-18:1) [mitochondrial membrane] + 1-acylglycerophosphocholine (18:1) [mitochondrial membrane]. MLCL (2-18:1, 3-16:0, 4-18:1):PC (1-18:1, 2-16:1) acyltransferase, mitochondrial membrane (No1), encoded by TAZ1.
- cardiolipin (1-16:1, 2-18:1, 3-16:0, 4-18:1) [mitochondrial membrane] + 1-acylglycerophosphocholine (18:1) [mitochondrial membrane] + 8.23045e-06 prot_Q06510 [cytoplasm] => monolysocardiolipin (2-18:1, 3-16:0, 4-18:1) [mitochondrial membrane] + phosphatidylcholine (1-18:1, 2-16:1) [mitochondrial membrane]. MLCL (2-18:1, 3-16:0, 4-18:1):PC (1-18:1, 2-16:1) acyltransferase, mitochondrial membrane (reversible) (No1), encoded by TAZ1.
- monolysocardiolipin (2-18:1, 3-16:0, 4-18:1) [mitochondrial membrane] + phosphatidylcholine (1-16:1, 2-18:1) [mitochondrial membrane] + 8.23045e-06 prot_Q06510 [cytoplasm] => 1-acylglycerophosphocholine (16:1) [mitochondrial membrane] + cardiolipin (1-18:1, 2-18:1, 3-16:0, 4-18:1) [mitochondrial membrane]. MLCL (2-18:1, 3-16:0, 4-18:1):PC (1-16:1, 2-18:1) acyltransferase, mitochondrial membrane (No1), encoded by TAZ1.
- 1-acylglycerophosphocholine (16:1) [mitochondrial membrane] + cardiolipin (1-18:1, 2-18:1, 3-16:0, 4-18:1) [mitochondrial membrane] + 8.23045e-06 prot_Q06510 [cytoplasm] => monolysocardiolipin (2-18:1, 3-16:0, 4-18:1) [mitochondrial membrane] + phosphatidylcholine (1-16:1, 2-18:1) [mitochondrial membrane]. MLCL (2-18:1, 3-16:0, 4-18:1):PC (1-16:1, 2-18:1) acyltransferase, mitochondrial membrane (reversible) (No1), encoded by TAZ1.
- monolysocardiolipin (2-18:1, 3-16:0, 4-18:1) [mitochondrial membrane] + phosphatidylcholine (1-18:0, 2-18:1) [mitochondrial membrane] + 8.23045e-06 prot_Q06510 [cytoplasm] => 1-acylglycerophosphocholine (18:0) [mitochondrial membrane] + cardiolipin (1-18:1, 2-18:1, 3-16:0, 4-18:1) [mitochondrial membrane]. MLCL (2-18:1, 3-16:0, 4-18:1):PC (1-18:0, 2-18:1) acyltransferase, mitochondrial membrane (No1), encoded by TAZ1.
- 1-acylglycerophosphocholine (18:0) [mitochondrial membrane] + cardiolipin (1-18:1, 2-18:1, 3-18:0, 4-16:1) [mitochondrial membrane] + 8.23045e-06 prot_Q06510 [cytoplasm] => monolysocardiolipin (2-18:1, 3-18:0, 4-16:1) [mitochondrial membrane] + phosphatidylcholine (1-18:0, 2-18:1) [mitochondrial membrane]. MLCL (2-18:1, 3-18:0, 4-16:1):PC (1-18:0, 2-18:1) acyltransferase, mitochondrial membrane (reversible) (No1), encoded by TAZ1.
- monolysocardiolipin (2-18:1, 3-16:1, 4-18:1) [mitochondrial membrane] + phosphatidylcholine (1-18:0, 2-18:1) [mitochondrial membrane] + 8.23045e-06 prot_Q06510 [cytoplasm] => 1-acylglycerophosphocholine (18:0) [mitochondrial membrane] + cardiolipin (1-18:1, 2-18:1, 3-16:1, 4-18:1) [mitochondrial membrane]. MLCL (2-18:1, 3-16:1, 4-18:1):PC (1-18:0, 2-18:1) acyltransferase, mitochondrial membrane (No1), encoded by TAZ1.
- 1-acylglycerophosphocholine (18:0) [mitochondrial membrane] + cardiolipin (1-18:1, 2-18:1, 3-18:1, 4-16:1) [mitochondrial membrane] + 8.23045e-06 prot_Q06510 [cytoplasm] => monolysocardiolipin (2-18:1, 3-18:1, 4-16:1) [mitochondrial membrane] + phosphatidylcholine (1-18:0, 2-18:1) [mitochondrial membrane]. MLCL (2-18:1, 3-18:1, 4-16:1):PC (1-18:0, 2-18:1) acyltransferase, mitochondrial membrane (reversible) (No1), encoded by TAZ1.
- monolysocardiolipin (1-16:0, 2-16:1, 4-16:1) [mitochondrial membrane] + phosphatidylcholine (1-18:0, 2-18:1) [mitochondrial membrane] + 8.23045e-06 prot_Q06510 [cytoplasm] => cardiolipin (1-16:0, 2-16:1, 3-18:1, 4-16:1) [mitochondrial membrane] + 1-acylglycerophosphocholine (18:0) [mitochondrial membrane]. MLCL (1-16:0, 2-16:1, 4-16:1):PC (1-18:0, 2-18:1) acyltransferase, mitochondrial membrane (No1), encoded by TAZ1.
- H2O [mitochondrial membrane] + cardiolipin (1-16:0, 2-16:1, 3-18:1, 4-16:1) [mitochondrial membrane] + 1.72533e-06 prot_P53264 [cytoplasm] => H+ [mitochondrial membrane] + palmitate [mitochondrial membrane] + monolysocardiolipin (2-16:1, 3-18:1, 4-16:1) [mitochondrial membrane]. CL (1-16:0, 2-16:1, 3-18:1, 4-16:1) phospholipase (1-position), mitochondrial membrane (No1), encoded by CLD1.
- cardiolipin (1-16:0, 2-16:1, 3-18:1, 4-16:1) [mitochondrial membrane] + 1-acylglycerophosphocholine (16:0) [mitochondrial membrane] + 8.23045e-06 prot_Q06510 [cytoplasm] => monolysocardiolipin (1-16:0, 2-16:1, 4-16:1) [mitochondrial membrane] + phosphatidylcholine (1-16:0, 2-18:1) [mitochondrial membrane]. MLCL (1-16:0, 2-16:1, 4-16:1):PC (1-16:0, 2-18:1) acyltransferase, mitochondrial membrane (reversible) (No1), encoded by TAZ1.
- monolysocardiolipin (1-16:0, 2-16:1, 4-16:1) [mitochondrial membrane] + phosphatidylcholine (1-16:0, 2-16:1) [mitochondrial membrane] + 8.23045e-06 prot_Q06510 [cytoplasm] => cardiolipin (1-16:0, 2-16:1, 3-16:1, 4-16:1) [mitochondrial membrane] + 1-acylglycerophosphocholine (16:0) [mitochondrial membrane]. MLCL (1-16:0, 2-16:1, 4-16:1):PC (1-16:0, 2-16:1) acyltransferase, mitochondrial membrane (No1), encoded by TAZ1.
- H2O [mitochondrial membrane] + cardiolipin (1-16:0, 2-16:1, 3-16:1, 4-16:1) [mitochondrial membrane] + 1.72533e-06 prot_P53264 [cytoplasm] => H+ [mitochondrial membrane] + palmitate [mitochondrial membrane] + monolysocardiolipin (2-16:1, 3-16:1, 4-16:1) [mitochondrial membrane]. CL (1-16:0, 2-16:1, 3-16:1, 4-16:1) phospholipase (1-position), mitochondrial membrane (No1), encoded by CLD1.
- cardiolipin (1-16:0, 2-16:1, 3-16:1, 4-16:1) [mitochondrial membrane] + 1-acylglycerophosphocholine (16:0) [mitochondrial membrane] + 8.23045e-06 prot_Q06510 [cytoplasm] => monolysocardiolipin (1-16:0, 2-16:1, 4-16:1) [mitochondrial membrane] + phosphatidylcholine (1-16:0, 2-16:1) [mitochondrial membrane]. MLCL (1-16:0, 2-16:1, 4-16:1):PC (1-16:0, 2-16:1) acyltransferase, mitochondrial membrane (reversible) (No1), encoded by TAZ1.
- monolysocardiolipin (1-16:0, 2-16:1, 4-16:1) [mitochondrial membrane] + phosphatidylcholine (1-16:1, 2-16:1) [mitochondrial membrane] + 8.23045e-06 prot_Q06510 [cytoplasm] => cardiolipin (1-16:0, 2-16:1, 3-16:1, 4-16:1) [mitochondrial membrane] + 1-acylglycerophosphocholine (16:1) [mitochondrial membrane]. MLCL (1-16:0, 2-16:1, 4-16:1):PC (1-16:1, 2-16:1) acyltransferase, mitochondrial membrane (No1), encoded by TAZ1.
- cardiolipin (1-16:0, 2-16:1, 3-16:1, 4-16:1) [mitochondrial membrane] + 1-acylglycerophosphocholine (16:1) [mitochondrial membrane] + 8.23045e-06 prot_Q06510 [cytoplasm] => monolysocardiolipin (1-16:0, 2-16:1, 4-16:1) [mitochondrial membrane] + phosphatidylcholine (1-16:1, 2-16:1) [mitochondrial membrane]. MLCL (1-16:0, 2-16:1, 4-16:1):PC (1-16:1, 2-16:1) acyltransferase, mitochondrial membrane (reversible) (No1), encoded by TAZ1.
- monolysocardiolipin (1-16:0, 2-16:1, 4-16:1) [mitochondrial membrane] + phosphatidylcholine (1-18:0, 2-16:1) [mitochondrial membrane] + 8.23045e-06 prot_Q06510 [cytoplasm] => cardiolipin (1-16:0, 2-16:1, 3-16:1, 4-16:1) [mitochondrial membrane] + 1-acylglycerophosphocholine (18:0) [mitochondrial membrane]. MLCL (1-16:0, 2-16:1, 4-16:1):PC (1-18:0, 2-16:1) acyltransferase, mitochondrial membrane (No1), encoded by TAZ1.
- cardiolipin (1-16:0, 2-16:1, 3-16:1, 4-16:1) [mitochondrial membrane] + 1-acylglycerophosphocholine (18:0) [mitochondrial membrane] + 8.23045e-06 prot_Q06510 [cytoplasm] => monolysocardiolipin (1-16:0, 2-16:1, 4-16:1) [mitochondrial membrane] + phosphatidylcholine (1-18:0, 2-16:1) [mitochondrial membrane]. MLCL (1-16:0, 2-16:1, 4-16:1):PC (1-18:0, 2-16:1) acyltransferase, mitochondrial membrane (reversible) (No1), encoded by TAZ1.
- monolysocardiolipin (1-16:0, 2-16:1, 4-16:1) [mitochondrial membrane] + phosphatidylcholine (1-18:1, 2-16:1) [mitochondrial membrane] + 8.23045e-06 prot_Q06510 [cytoplasm] => cardiolipin (1-16:0, 2-16:1, 3-16:1, 4-16:1) [mitochondrial membrane] + 1-acylglycerophosphocholine (18:1) [mitochondrial membrane]. MLCL (1-16:0, 2-16:1, 4-16:1):PC (1-18:1, 2-16:1) acyltransferase, mitochondrial membrane (No1), encoded by TAZ1.
- cardiolipin (1-16:0, 2-16:1, 3-16:1, 4-16:1) [mitochondrial membrane] + 1-acylglycerophosphocholine (18:1) [mitochondrial membrane] + 8.23045e-06 prot_Q06510 [cytoplasm] => monolysocardiolipin (1-16:0, 2-16:1, 4-16:1) [mitochondrial membrane] + phosphatidylcholine (1-18:1, 2-16:1) [mitochondrial membrane]. MLCL (1-16:0, 2-16:1, 4-16:1):PC (1-18:1, 2-16:1) acyltransferase, mitochondrial membrane (reversible) (No1), encoded by TAZ1.
- monolysocardiolipin (1-16:0, 2-16:1, 4-16:1) [mitochondrial membrane] + phosphatidylcholine (1-16:0, 2-18:1) [mitochondrial membrane] + 8.23045e-06 prot_Q06510 [cytoplasm] => cardiolipin (1-16:0, 2-16:1, 3-18:1, 4-16:1) [mitochondrial membrane] + 1-acylglycerophosphocholine (16:0) [mitochondrial membrane]. MLCL (1-16:0, 2-16:1, 4-16:1):PC (1-16:0, 2-18:1) acyltransferase, mitochondrial membrane (No1), encoded by TAZ1.
- cardiolipin (1-16:0, 2-16:1, 3-18:1, 4-16:1) [mitochondrial membrane] + 1-acylglycerophosphocholine (16:1) [mitochondrial membrane] + 8.23045e-06 prot_Q06510 [cytoplasm] => monolysocardiolipin (1-16:0, 2-16:1, 4-16:1) [mitochondrial membrane] + phosphatidylcholine (1-16:1, 2-18:1) [mitochondrial membrane]. MLCL (1-16:0, 2-16:1, 4-16:1):PC (1-16:1, 2-18:1) acyltransferase, mitochondrial membrane (reversible) (No1), encoded by TAZ1.
- monolysocardiolipin (1-16:0, 2-16:1, 4-16:1) [mitochondrial membrane] + phosphatidylcholine (1-16:1, 2-18:1) [mitochondrial membrane] + 8.23045e-06 prot_Q06510 [cytoplasm] => cardiolipin (1-16:0, 2-16:1, 3-18:1, 4-16:1) [mitochondrial membrane] + 1-acylglycerophosphocholine (16:1) [mitochondrial membrane]. MLCL (1-16:0, 2-16:1, 4-16:1):PC (1-16:1, 2-18:1) acyltransferase, mitochondrial membrane (No1), encoded by TAZ1.
- cardiolipin (1-16:0, 2-16:1, 3-18:1, 4-16:1) [mitochondrial membrane] + 1-acylglycerophosphocholine (18:0) [mitochondrial membrane] + 8.23045e-06 prot_Q06510 [cytoplasm] => monolysocardiolipin (1-16:0, 2-16:1, 4-16:1) [mitochondrial membrane] + phosphatidylcholine (1-18:0, 2-18:1) [mitochondrial membrane]. MLCL (1-16:0, 2-16:1, 4-16:1):PC (1-18:0, 2-18:1) acyltransferase, mitochondrial membrane (reversible) (No1), encoded by TAZ1.
- monolysocardiolipin (1-16:0, 2-16:1, 4-16:1) [mitochondrial membrane] + phosphatidylcholine (1-18:1, 2-18:1) [mitochondrial membrane] + 8.23045e-06 prot_Q06510 [cytoplasm] => cardiolipin (1-16:0, 2-16:1, 3-18:1, 4-16:1) [mitochondrial membrane] + 1-acylglycerophosphocholine (18:1) [mitochondrial membrane]. MLCL (1-16:0, 2-16:1, 4-16:1):PC (1-18:1, 2-18:1) acyltransferase, mitochondrial membrane (No1), encoded by TAZ1.
- cardiolipin (1-16:0, 2-16:1, 3-18:1, 4-16:1) [mitochondrial membrane] + 1-acylglycerophosphocholine (18:1) [mitochondrial membrane] + 8.23045e-06 prot_Q06510 [cytoplasm] => monolysocardiolipin (1-16:0, 2-16:1, 4-16:1) [mitochondrial membrane] + phosphatidylcholine (1-18:1, 2-18:1) [mitochondrial membrane]. MLCL (1-16:0, 2-16:1, 4-16:1):PC (1-18:1, 2-18:1) acyltransferase, mitochondrial membrane (reversible) (No1), encoded by TAZ1.
- monolysocardiolipin (2-18:1, 3-16:0, 4-18:1) [mitochondrial membrane] + phosphatidylcholine (1-18:1, 2-18:1) [mitochondrial membrane] + 8.23045e-06 prot_Q06510 [cytoplasm] => 1-acylglycerophosphocholine (18:1) [mitochondrial membrane] + cardiolipin (1-18:1, 2-18:1, 3-16:0, 4-18:1) [mitochondrial membrane]. MLCL (2-18:1, 3-16:0, 4-18:1):PC (1-18:1, 2-18:1) acyltransferase, mitochondrial membrane (No1), encoded by TAZ1.
- 1-acylglycerophosphocholine (18:1) [mitochondrial membrane] + cardiolipin (1-18:1, 2-18:1, 3-18:1, 4-16:1) [mitochondrial membrane] + 8.23045e-06 prot_Q06510 [cytoplasm] => monolysocardiolipin (2-18:1, 3-18:1, 4-16:1) [mitochondrial membrane] + phosphatidylcholine (1-18:1, 2-18:1) [mitochondrial membrane]. MLCL (2-18:1, 3-18:1, 4-16:1):PC (1-18:1, 2-18:1) acyltransferase, mitochondrial membrane (reversible) (No1), encoded by TAZ1.
- monolysocardiolipin (2-18:1, 3-16:1, 4-18:1) [mitochondrial membrane] + phosphatidylcholine (1-18:1, 2-18:1) [mitochondrial membrane] + 8.23045e-06 prot_Q06510 [cytoplasm] => 1-acylglycerophosphocholine (18:1) [mitochondrial membrane] + cardiolipin (1-18:1, 2-18:1, 3-16:1, 4-18:1) [mitochondrial membrane]. MLCL (2-18:1, 3-16:1, 4-18:1):PC (1-18:1, 2-18:1) acyltransferase, mitochondrial membrane (No1), encoded by TAZ1.
- 1-acylglycerophosphocholine (18:1) [mitochondrial membrane] + cardiolipin (1-18:1, 2-18:1, 3-16:0, 4-18:1) [mitochondrial membrane] + 8.23045e-06 prot_Q06510 [cytoplasm] => monolysocardiolipin (2-18:1, 3-16:0, 4-18:1) [mitochondrial membrane] + phosphatidylcholine (1-18:1, 2-18:1) [mitochondrial membrane]. MLCL (2-18:1, 3-16:0, 4-18:1):PC (1-18:1, 2-18:1) acyltransferase, mitochondrial membrane (reversible) (No1), encoded by TAZ1.
- monolysocardiolipin (1-16:0, 2-16:1, 4-18:1) [mitochondrial membrane] + phosphatidylcholine (1-18:1, 2-18:1) [mitochondrial membrane] + 8.23045e-06 prot_Q06510 [cytoplasm] => 1-acylglycerophosphocholine (18:1) [mitochondrial membrane] + cardiolipin (1-16:0, 2-16:1, 3-18:1, 4-18:1) [mitochondrial membrane]. MLCL (1-16:0, 2-16:1, 4-18:1):PC (1-18:1, 2-18:1) acyltransferase, mitochondrial membrane (No1), encoded by TAZ1.
- 1-acylglycerophosphocholine (18:1) [mitochondrial membrane] + cardiolipin (1-18:1, 2-18:1, 3-16:1, 4-18:1) [mitochondrial membrane] + 8.23045e-06 prot_Q06510 [cytoplasm] => monolysocardiolipin (2-18:1, 3-16:1, 4-18:1) [mitochondrial membrane] + phosphatidylcholine (1-18:1, 2-18:1) [mitochondrial membrane]. MLCL (2-18:1, 3-16:1, 4-18:1):PC (1-18:1, 2-18:1) acyltransferase, mitochondrial membrane (reversible) (No1), encoded by TAZ1.
- monolysocardiolipin (2-18:1, 3-16:1, 4-18:1) [mitochondrial membrane] + phosphatidylcholine (1-16:0, 2-18:1) [mitochondrial membrane] + 8.23045e-06 prot_Q06510 [cytoplasm] => 1-acylglycerophosphocholine (16:0) [mitochondrial membrane] + cardiolipin (1-18:1, 2-18:1, 3-16:1, 4-18:1) [mitochondrial membrane]. MLCL (2-18:1, 3-16:1, 4-18:1):PC (1-16:0, 2-18:1) acyltransferase, mitochondrial membrane (No1), encoded by TAZ1.
- 1-acylglycerophosphocholine (16:0) [mitochondrial membrane] + cardiolipin (1-18:1, 2-18:1, 3-16:1, 4-18:1) [mitochondrial membrane] + 8.23045e-06 prot_Q06510 [cytoplasm] => monolysocardiolipin (2-18:1, 3-16:1, 4-18:1) [mitochondrial membrane] + phosphatidylcholine (1-16:0, 2-18:1) [mitochondrial membrane]. MLCL (2-18:1, 3-16:1, 4-18:1):PC (1-16:0, 2-18:1) acyltransferase, mitochondrial membrane (reversible) (No1), encoded by TAZ1.
- monolysocardiolipin (2-18:1, 3-16:1, 4-18:1) [mitochondrial membrane] + phosphatidylcholine (1-16:1, 2-18:1) [mitochondrial membrane] + 8.23045e-06 prot_Q06510 [cytoplasm] => 1-acylglycerophosphocholine (16:1) [mitochondrial membrane] + cardiolipin (1-18:1, 2-18:1, 3-16:1, 4-18:1) [mitochondrial membrane]. MLCL (2-18:1, 3-16:1, 4-18:1):PC (1-16:1, 2-18:1) acyltransferase, mitochondrial membrane (No1), encoded by TAZ1.
- 1-acylglycerophosphocholine (16:1) [mitochondrial membrane] + cardiolipin (1-18:1, 2-18:1, 3-16:1, 4-18:1) [mitochondrial membrane] + 8.23045e-06 prot_Q06510 [cytoplasm] => monolysocardiolipin (2-18:1, 3-16:1, 4-18:1) [mitochondrial membrane] + phosphatidylcholine (1-16:1, 2-18:1) [mitochondrial membrane]. MLCL (2-18:1, 3-16:1, 4-18:1):PC (1-16:1, 2-18:1) acyltransferase, mitochondrial membrane (reversible) (No1), encoded by TAZ1.
- monolysocardiolipin (1-16:0, 2-16:1, 4-18:1) [mitochondrial membrane] + phosphatidylcholine (1-16:1, 2-18:1) [mitochondrial membrane] + 8.23045e-06 prot_Q06510 [cytoplasm] => 1-acylglycerophosphocholine (16:1) [mitochondrial membrane] + cardiolipin (1-16:0, 2-16:1, 3-18:1, 4-18:1) [mitochondrial membrane]. MLCL (1-16:0, 2-16:1, 4-18:1):PC (1-16:1, 2-18:1) acyltransferase, mitochondrial membrane (No1), encoded by TAZ1.
- cardiolipin (1-16:0, 2-16:1, 3-16:1, 4-18:1) [mitochondrial membrane] + 1-acylglycerophosphocholine (16:1) [mitochondrial membrane] + 8.23045e-06 prot_Q06510 [cytoplasm] => monolysocardiolipin (1-16:0, 2-16:1, 4-18:1) [mitochondrial membrane] + phosphatidylcholine (1-16:1, 2-16:1) [mitochondrial membrane]. MLCL (1-16:0, 2-16:1, 4-18:1):PC (1-16:1, 2-16:1) acyltransferase, mitochondrial membrane (reversible) (No1), encoded by TAZ1.
- monolysocardiolipin (1-16:0, 2-16:1, 4-18:1) [mitochondrial membrane] + phosphatidylcholine (1-16:0, 2-16:1) [mitochondrial membrane] + 8.23045e-06 prot_Q06510 [cytoplasm] => cardiolipin (1-16:0, 2-16:1, 3-16:1, 4-18:1) [mitochondrial membrane] + 1-acylglycerophosphocholine (16:0) [mitochondrial membrane]. MLCL (1-16:0, 2-16:1, 4-18:1):PC (1-16:0, 2-16:1) acyltransferase, mitochondrial membrane (No1), encoded by TAZ1.
- H2O [mitochondrial membrane] + cardiolipin (1-16:0, 2-16:1, 3-16:1, 4-18:1) [mitochondrial membrane] + 1.72533e-06 prot_P53264 [cytoplasm] => H+ [mitochondrial membrane] + palmitate [mitochondrial membrane] + monolysocardiolipin (2-16:1, 3-16:1, 4-18:1) [mitochondrial membrane]. CL (1-16:0, 2-16:1, 3-16:1, 4-18:1) phospholipase (1-position), mitochondrial membrane (No1), encoded by CLD1.
- cardiolipin (1-16:0, 2-16:1, 3-16:1, 4-18:1) [mitochondrial membrane] + 1-acylglycerophosphocholine (16:0) [mitochondrial membrane] + 8.23045e-06 prot_Q06510 [cytoplasm] => monolysocardiolipin (1-16:0, 2-16:1, 4-18:1) [mitochondrial membrane] + phosphatidylcholine (1-16:0, 2-16:1) [mitochondrial membrane]. MLCL (1-16:0, 2-16:1, 4-18:1):PC (1-16:0, 2-16:1) acyltransferase, mitochondrial membrane (reversible) (No1), encoded by TAZ1.
- monolysocardiolipin (1-16:0, 2-16:1, 4-18:1) [mitochondrial membrane] + phosphatidylcholine (1-16:1, 2-16:1) [mitochondrial membrane] + 8.23045e-06 prot_Q06510 [cytoplasm] => cardiolipin (1-16:0, 2-16:1, 3-16:1, 4-18:1) [mitochondrial membrane] + 1-acylglycerophosphocholine (16:1) [mitochondrial membrane]. MLCL (1-16:0, 2-16:1, 4-18:1):PC (1-16:1, 2-16:1) acyltransferase, mitochondrial membrane (No1), encoded by TAZ1.
- cardiolipin (1-16:0, 2-16:1, 3-16:1, 4-18:1) [mitochondrial membrane] + 1-acylglycerophosphocholine (18:0) [mitochondrial membrane] + 8.23045e-06 prot_Q06510 [cytoplasm] => monolysocardiolipin (1-16:0, 2-16:1, 4-18:1) [mitochondrial membrane] + phosphatidylcholine (1-18:0, 2-16:1) [mitochondrial membrane]. MLCL (1-16:0, 2-16:1, 4-18:1):PC (1-18:0, 2-16:1) acyltransferase, mitochondrial membrane (reversible) (No1), encoded by TAZ1.
- monolysocardiolipin (1-16:0, 2-16:1, 4-18:1) [mitochondrial membrane] + phosphatidylcholine (1-18:0, 2-16:1) [mitochondrial membrane] + 8.23045e-06 prot_Q06510 [cytoplasm] => cardiolipin (1-16:0, 2-16:1, 3-16:1, 4-18:1) [mitochondrial membrane] + 1-acylglycerophosphocholine (18:0) [mitochondrial membrane]. MLCL (1-16:0, 2-16:1, 4-18:1):PC (1-18:0, 2-16:1) acyltransferase, mitochondrial membrane (No1), encoded by TAZ1.
- cardiolipin (1-16:0, 2-16:1, 3-16:1, 4-18:1) [mitochondrial membrane] + 1-acylglycerophosphocholine (18:1) [mitochondrial membrane] + 8.23045e-06 prot_Q06510 [cytoplasm] => monolysocardiolipin (1-16:0, 2-16:1, 4-18:1) [mitochondrial membrane] + phosphatidylcholine (1-18:1, 2-16:1) [mitochondrial membrane]. MLCL (1-16:0, 2-16:1, 4-18:1):PC (1-18:1, 2-16:1) acyltransferase, mitochondrial membrane (reversible) (No1), encoded by TAZ1.
- monolysocardiolipin (1-16:0, 2-16:1, 4-18:1) [mitochondrial membrane] + phosphatidylcholine (1-18:1, 2-16:1) [mitochondrial membrane] + 8.23045e-06 prot_Q06510 [cytoplasm] => cardiolipin (1-16:0, 2-16:1, 3-16:1, 4-18:1) [mitochondrial membrane] + 1-acylglycerophosphocholine (18:1) [mitochondrial membrane]. MLCL (1-16:0, 2-16:1, 4-18:1):PC (1-18:1, 2-16:1) acyltransferase, mitochondrial membrane (No1), encoded by TAZ1.
- 1-acylglycerophosphocholine (18:1) [mitochondrial membrane] + cardiolipin (1-16:0, 2-16:1, 3-18:1, 4-18:1) [mitochondrial membrane] + 8.23045e-06 prot_Q06510 [cytoplasm] => monolysocardiolipin (1-16:0, 2-16:1, 4-18:1) [mitochondrial membrane] + phosphatidylcholine (1-18:1, 2-18:1) [mitochondrial membrane]. MLCL (1-16:0, 2-16:1, 4-18:1):PC (1-18:1, 2-18:1) acyltransferase, mitochondrial membrane (reversible) (No1), encoded by TAZ1.
- monolysocardiolipin (1-16:0, 2-16:1, 4-18:1) [mitochondrial membrane] + phosphatidylcholine (1-16:0, 2-18:1) [mitochondrial membrane] + 8.23045e-06 prot_Q06510 [cytoplasm] => 1-acylglycerophosphocholine (16:0) [mitochondrial membrane] + cardiolipin (1-16:0, 2-16:1, 3-18:1, 4-18:1) [mitochondrial membrane]. MLCL (1-16:0, 2-16:1, 4-18:1):PC (1-16:0, 2-18:1) acyltransferase, mitochondrial membrane (No1), encoded by TAZ1.
- 1-acylglycerophosphocholine (16:0) [mitochondrial membrane] + cardiolipin (1-16:0, 2-16:1, 3-18:1, 4-18:1) [mitochondrial membrane] + 8.23045e-06 prot_Q06510 [cytoplasm] => monolysocardiolipin (1-16:0, 2-16:1, 4-18:1) [mitochondrial membrane] + phosphatidylcholine (1-16:0, 2-18:1) [mitochondrial membrane]. MLCL (1-16:0, 2-16:1, 4-18:1):PC (1-16:0, 2-18:1) acyltransferase, mitochondrial membrane (reversible) (No1), encoded by TAZ1.
- monolysocardiolipin (1-16:0, 2-16:1, 4-18:1) [mitochondrial membrane] + phosphatidylcholine (1-18:0, 2-18:1) [mitochondrial membrane] + 8.23045e-06 prot_Q06510 [cytoplasm] => 1-acylglycerophosphocholine (18:0) [mitochondrial membrane] + cardiolipin (1-16:0, 2-16:1, 3-18:1, 4-18:1) [mitochondrial membrane]. MLCL (1-16:0, 2-16:1, 4-18:1):PC (1-18:0, 2-18:1) acyltransferase, mitochondrial membrane (No1), encoded by TAZ1.

Subsystem: Glycerophospholipid metabolism